A KEGG organism pathway
Organism: Fructilactobacillus myrtifloralis (Prokaryotes > Bacteria > Bacilli > Fructilactobacillus)
Derived from the reference map by orthology, which does not show that the pathway is active here.
Only part of this genome's gene assignments is listed here.

Reactions
* Pyruvate => (S)-2-Acetolactate. (S)-2-Acetolactate + CO2 <=> 2 Pyruvate (R00226, EC 2.2.1.6). Catalysed by acetolactate synthase I/II/III large subunit: alsS (M3M35_00175).
* 2-Oxobutanoate => (S)-2-Aceto-2-hydroxybutanoate. Pyruvate + 2-Oxobutanoate <=> (S)-2-Aceto-2-hydroxybutanoate + CO2 (R08648, EC 2.2.1.6). Catalysed by acetolactate synthase I/II/III large subunit: alsS.
* 2-Oxoadipate <=> L-2-Aminoadipate. L-2-Aminoadipate + 2-Oxoglutarate <=> 2-Oxoadipate + L-Glutamate (R01939, EC 2.6.1.39). Catalysed by 2-aminoadipate transaminase: M3M35_03980.
* (S)-2-Acetolactate => (R)-Acetoin. (S)-2-Acetolactate <=> (R)-Acetoin + CO2 (R02948, EC 4.1.1.5). Catalysed by acetolactate decarboxylase: budA (M3M35_00180).
* L-Alanine <=> Pyruvate. L-Alanine + Glyoxylate <=> Pyruvate + Glycine (R00369, EC 2.6.1.-). Catalysed by 2-aminoadipate transaminase: M3M35_03980.

This pathway is 2-Oxocarboxylic acid metabolism - Fructilactobacillus myrtifloralis.
KEGG pathway fmt01210
Class: Pathway map
